Cardiolipin Biosynthesis CL(16:1(9Z)/16:1(9Z)/14:0/22:6(4Z,7Z,10Z,13Z,16Z,19Z)) (SMP0284049)

Organism: Mus musculus
Category: Metabolite Pathway / Metabolic

Description
Cardiolipin (CL) is an important component of the inner mitochondrial membrane where it constitutes about 20% of the total lipid composition. It is essential for the optimal function of numerous enzymes that are involved in mitochondrial energy metabolism (Wikipedia). Cardiolipin biosynthesis occurs mainly in the mitochondria, but there also exists an alternative synthesis route for CDP-diacylglycerol that takes place in the endoplasmic reticulum. This second route may supplement this pathway. All membrane-localized enzymes are coloured dark green in the image. First, dihydroxyacetone phosphate (or glycerone phosphate) from glycolysis is used by the cytosolic enzyme glycerol-3-phosphate dehydrogenase [NAD(+)] to synthesize sn-glycerol 3-phosphate. Second, the mitochondrial outer membrane enzyme glycerol-3-phosphate acyltransferase esterifies an acyl-group to the sn-1 position of sn-glycerol 3-phosphate to form 1-acyl-sn-glycerol 3-phosphate (lysophosphatidic acid or LPA). Third, the enzyme 1-acyl-sn-glycerol-3-phosphate acyltransferase converts LPA into phosphatidic acid (PA or 1,2-diacyl-sn-glycerol 3-phosphate) by esterifying an acyl-group to the sn-2 position of the glycerol backbone. PA is then transferred to the inner mitochondrial membrane to continue cardiolipin synthesis. Fourth, magnesium-dependent phosphatidate cytidylyltransferase catalyzes the conversion of PA into CDP-diacylglycerol. Fifth, CDP-diacylglycerol--glycerol-3-phosphate 3-phosphatidyltransferase synthesizes phosphatidylglycerophosphate (PGP). Sixth, phosphatidylglycerophosphatase and protein-tyrosine phosphatase dephosphorylates PGP to form phosphatidylglycerol (PG). Last, cardiolipin synthase catalyzes the synthesis of cardiolipin by transferring a phosphatidyl group from a second CDP-diacylglycerol to PG. It requires a divalent metal cation cofactor.

References
PMID 3027100, PMID 3755721, PMID 3015943, PMID 1721057, PMID 16682971, PMID 16141072